Glycine, serine, alanine, and threonine metabolism in Providencia stuartii ATCC 25827
Subsystem of AGORA 1.03 Providencia stuartii ATCC 25827, a genome-scale metabolic model of Providencia stuartii ATCC 25827. It holds 23 reactions and 27 genes.

1. aspartate kinase, irreversible (ASPKi)
   L-aspartate(1-) + ATP => 4-Phospho-L-aspartate + ADP  (cytosol)
   Genes: 471874.6.peg.3305 or 471874.6.peg.3725 or 471874.6.peg.3743 or 471874.6.peg.4059

2. aspartate-semialdehyde dehydrogenase (ASAD), EC 1.2.1.11
   L-Aspartate 4-semialdehyde + NADP+ + phosphate <=> 4-Phospho-L-aspartate + H+ + NADPH  (cytosol)
   Genes: 471874.6.peg.3148

3. choline dehydrogenase (CHOLD), EC 1.1.1, 1.1.1.1
   Choline + NAD+ => betaine aldehyde + H+ + NADH  (cytosol)
   Genes: 471874.6.peg.1289 or 471874.6.peg.2740

4. betaine-aldehyde dehydrogenase (BETALDHx), EC 1.2.1.8
   betaine aldehyde + H2O + NAD+ => glycine betaine + 2 H+ + NADH  (cytosol)
   Genes: 471874.6.peg.1288

5. betaine-aldehyde dehydrogenase (BETALDHy), EC 1.2.1.8
   betaine aldehyde + H2O + NADP+ => glycine betaine + 2 H+ + NADPH  (cytosol)
   Genes: 471874.6.peg.1288

6. glycerate dehydrogenase (GLYD)
   H+ + 3-hydroxypyruvate + NADH <=> D-glycerate + NAD+  (cytosol)
   Genes: 471874.6.peg.1598

7. Glycerate dehydrogenase (NADP) (GLYDy)
   H+ + 3-hydroxypyruvate + NADPH <=> D-glycerate + NADP+  (cytosol)
   Genes: 471874.6.peg.1598

8. homoserine dehydrogenase (NADH) (HSDx)
   L-homoserine + NAD+ <=> L-Aspartate 4-semialdehyde + H+ + NADH  (cytosol)
   Genes: 471874.6.peg.3305 or 471874.6.peg.4059

9. homoserine dehydrogenase (NADPH) (HSDy), EC 1.1.1.3
   L-homoserine + NADP+ <=> L-Aspartate 4-semialdehyde + H+ + NADPH  (cytosol)
   Genes: 471874.6.peg.3305 or 471874.6.peg.4059

10. homoserine kinase (HSK), EC 2.7.1.39
   ATP + L-homoserine => ADP + H+ + O-phosphonato-L-homoserine(2-)  (cytosol)
   Genes: 471874.6.peg.1579 or 471874.6.peg.4060

11. Threonine Synthase (THRS), EC 4.2.3.1
   H2O + O-phosphonato-L-homoserine(2-) => phosphate + L-threonine  (cytosol)
   Genes: 471874.6.peg.4061

12. Threonine aldolase (THRAi)
   L-threonine => acetaldehyde + Glycine  (cytosol)
   Genes: 471874.6.peg.1797

13. glycine-cleavage complex (GCCa), EC 1.4.4.2
   Glycine + H+ + Lipoylprotein => S-Aminomethyldihydrolipoylprotein + CO2  (cytosol)
   Genes: 471874.6.peg.2466

14. glycine cleavage complex (GCCb), EC 2.1.2.10
   S-Aminomethyldihydrolipoylprotein + 5,6,7,8-Tetrahydrofolate => Dihydrolipolprotein + 5,10-Methylenetetrahydrofolate + Ammonium  (cytosol)
   Genes: 471874.6.peg.2467 and 471874.6.peg.2468

15. glycine-cleavage complex (GCCc), EC 1.8.1.4
   Dihydrolipolprotein + NAD+ => H+ + Lipoylprotein + NADH  (cytosol)
   Genes: (471874.6.peg.2466 and 471874.6.peg.2467) or 471874.6.peg.2497

16. Glycine Hydroxymethyltransferase, Reversible (GHMT2r), EC 2.1.2.1
   L-serine + 5,6,7,8-Tetrahydrofolate <=> Glycine + H2O + 5,10-Methylenetetrahydrofolate  (cytosol)
   Genes: 471874.6.peg.2377

17. glycine C-acetyltransferase (GLYAT), EC 2.3.1.29, 2.3.1.37
   Acetyl-CoA + Glycine <=> L-2-amino-3-oxobutanoic acid + CoA  (cytosol)
   Genes: 471874.6.peg.3217

18. L-2-amino-3-oxobutanoate decarboxylation (spontaneous) (AOBUTDs), EC 1.1.1.381
   L-2-amino-3-oxobutanoic acid + H+ => ammonioacetone + CO2  (cytosol)

19. L-threonine dehydrogenase (THRD), EC 1.1.1.103
   NAD+ + L-threonine => L-2-amino-3-oxobutanoic acid + H+ + NADH  (cytosol)
   Genes: 471874.6.peg.3218

20. L-Threonine Deaminase (THRD_L), EC 4.3.1.19
   L-threonine => 2-Oxobutanoate + Ammonium  (cytosol)
   Genes: 471874.6.peg.16

21. 3-Phospho-D-glycerateNAD+ 2-oxidoreductase (PGCDr)
   3-Phospho-D-glycerate + NAD+ <=> 3-phosphonatooxypyruvate(3-) + H+ + NADH  (cytosol)
   Genes: 471874.6.peg.218 or 471874.6.peg.2475

22. Phosphoserine Transaminase (PSERT), EC 2.6.1.52
   3-phosphonatooxypyruvate(3-) + L-glutamate(1-) => 2-Oxoglutarate + O-Phospho-L-serine  (cytosol)
   Genes: 471874.6.peg.976

23. Phosphoserine Phosphatase (L-Serine) (PSP_L), EC 3.1.3.3
   H2O + O-Phospho-L-serine => phosphate + L-serine  (cytosol)
   Genes: 471874.6.peg.3396 or 471874.6.peg.4045 or 471874.6.peg.4082